One subsystem of Path2Models BMID000000142797, a genome-scale metabolic model of Pectobacterium sp. (strain SCC3193): 7 reactions and 10 genes.
The model assigns no subsystems; reactions are grouped by the KEGG pathway of their KEGG reaction, so a group may be only a fragment of its pathway. Arrows are two-way because the pipeline did not curate directions.

- H(+) + phosphoenolpyruvate <=> 3-phosphonatopyruvate in the intracellular. phosphoenolpyruvate 2,3-phosphonomutase (EC 5.4.2.9), encoded by W5S_0590.
- H2O + hydrogen phosphonatoacetate(2-) <=> H(+) + acetate + phosphate in the intracellular. Phosphonoacetate phosphonohydrolase (EC 3.11.1.2), encoded by W5S_3332.
- H(+) + CoA + N-acetyl demethylphosphinothricin <=> acetyl-CoA(4-) + demethyl-phosphinothricin in the intracellular. acetyl-CoA:demethylphosphinothricin N-acetyltransferase (EC 2.3.1.-), encoded by W5S_3447.
- H(+) + methylphosphonate + ATP <=> alpha-D-ribose 1-methylphosphonate 5-triphosphate + adenine in the intracellular. RXN0-6732.c (EC 2.7.8.37), encoded by W5S_0593 or W5S_0594 or W5S_0595 or W5S_0598.
- 2 H(+) + diphosphate(3-) + alpha-D-ribose 1-methylphosphonate 5-phosphate <=> alpha-D-ribose 1-methylphosphonate 5-triphosphate + H2O in the intracellular. RXN0-6733.c (EC 3.6.1.63), encoded by W5S_0599.
- alpha-D-ribose 1-methylphosphonate 5-phosphate <=> kegg_C20440 + methane in the intracellular. alpha-D-Ribose 1-methylphosphonate 5-phosphate <=> alpha-D-Ribose-1,2-cyclic-phosphate-5-phosphate + Methane (EC 4.7.1.1), encoded by W5S_0596.
- kegg_C20440 + H2O <=> alpha-D-ribose 1,5-bisphosphate in the intracellular. alpha-D-Ribose-1,2-cyclic-phosphate-5-phosphate + H2O <=> D-Ribose 1,5-bisphosphate (EC 3.1.4.55), encoded by W5S_0601.

Genes: W5S_0590, W5S_3332, W5S_3447, W5S_0593, W5S_0594, W5S_0595, W5S_0598, W5S_0599, W5S_0596, W5S_0601

Subsystem: Phosphonate and phosphinate metabolism